Organism: Homo sapiens

Associated metabolites:
TG(16:0/20:0/O-18:0); TG(16:0/22:0/16:0); TG(16:0/22:0/18:0); TG(16:0/22:0/20:0); TG(16:0/22:0/22:0); TG(16:0/22:0/24:0); TG(16:0/22:0/14:1(9Z)); TG(16:0/22:0/16:1(9Z)); TG(16:0/22:0/18:1(11Z)); TG(16:0/22:0/18:1(9Z)); TG(16:0/22:0/20:1(11Z)); TG(16:0/22:0/20:3(5Z,8Z,11Z)); TG(16:0/22:0/22:1(13Z)); TG(16:0/22:0/24:1(15Z)); TG(16:0/22:0/18:2(9Z,12Z)); TG(16:0/22:0/18:3(6Z,9Z,12Z)); TG(16:0/22:0/20:2n6); TG(16:0/22:0/20:3n6); TG(16:0/22:0/20:4(5Z,8Z,11Z,14Z)); TG(16:0/22:0/22:2(13Z,16Z)); TG(16:0/22:0/22:4(7Z,10Z,13Z,16Z)); TG(16:0/22:0/22:5(4Z,7Z,10Z,13Z,16Z)); TG(16:0/22:0/18:3(9Z,12Z,15Z)); TG(16:0/22:0/18:4(6Z,9Z,12Z,15Z)); TG(16:0/22:0/20:4(8Z,11Z,14Z,17Z)); TG(16:0/22:0/20:5(5Z,8Z,11Z,14Z,17Z)); TG(16:0/22:0/22:5(7Z,10Z,13Z,16Z,19Z)); TG(16:0/22:0/22:6(4Z,7Z,10Z,13Z,16Z,19Z)); TG(16:0/22:0/O-18:0); TG(16:0/24:0/16:0); TG(16:0/24:0/18:0); TG(16:0/24:0/20:0); TG(16:0/24:0/22:0); TG(16:0/24:0/24:0); TG(16:0/24:0/14:1(9Z)); TG(16:0/24:0/16:1(9Z)); TG(16:0/24:0/18:1(11Z)); TG(16:0/24:0/18:1(9Z)); TG(16:0/24:0/20:1(11Z)); TG(16:0/24:0/20:3(5Z,8Z,11Z)); TG(16:0/24:0/22:1(13Z)); TG(16:0/24:0/24:1(15Z)); TG(16:0/24:0/18:2(9Z,12Z)); TG(16:0/24:0/18:3(6Z,9Z,12Z)); TG(16:0/24:0/20:2n6); TG(16:0/24:0/20:3n6); TG(16:0/24:0/20:4(5Z,8Z,11Z,14Z)); TG(16:0/24:0/22:2(13Z,16Z)); TG(16:0/24:0/22:4(7Z,10Z,13Z,16Z)); TG(16:0/24:0/22:5(4Z,7Z,10Z,13Z,16Z)); TG(16:0/24:0/18:3(9Z,12Z,15Z)); TG(16:0/24:0/18:4(6Z,9Z,12Z,15Z)); TG(16:0/24:0/20:4(8Z,11Z,14Z,17Z)); TG(16:0/24:0/20:5(5Z,8Z,11Z,14Z,17Z)); TG(16:0/24:0/22:5(7Z,10Z,13Z,16Z,19Z)); TG(16:0/24:0/22:6(4Z,7Z,10Z,13Z,16Z,19Z)); TG(16:0/24:0/O-18:0); TG(16:0/14:1(9Z)/16:0); TG(16:0/14:1(9Z)/18:0); TG(16:0/14:1(9Z)/20:0); TG(16:0/14:1(9Z)/22:0); TG(16:0/14:1(9Z)/24:0); TG(16:0/14:1(9Z)/14:1(9Z)); TG(16:0/14:1(9Z)/16:1(9Z)); TG(16:0/14:1(9Z)/18:1(11Z)); TG(16:0/14:1(9Z)/18:1(9Z)); TG(16:0/14:1(9Z)/20:1(11Z)); TG(16:0/14:1(9Z)/20:3(5Z,8Z,11Z)); TG(16:0/14:1(9Z)/22:1(13Z)); TG(16:0/14:1(9Z)/24:1(15Z)); TG(16:0/14:1(9Z)/18:2(9Z,12Z)); TG(16:0/14:1(9Z)/18:3(6Z,9Z,12Z)); TG(16:0/14:1(9Z)/20:2n6); TG(16:0/14:1(9Z)/20:3n6); TG(16:0/14:1(9Z)/20:4(5Z,8Z,11Z,14Z)); TG(16:0/14:1(9Z)/22:2(13Z,16Z)); TG(16:0/14:1(9Z)/22:4(7Z,10Z,13Z,16Z)); TG(16:0/14:1(9Z)/22:5(4Z,7Z,10Z,13Z,16Z)); TG(16:0/14:1(9Z)/18:3(9Z,12Z,15Z)); TG(16:0/14:1(9Z)/18:4(6Z,9Z,12Z,15Z)); TG(16:0/14:1(9Z)/20:4(8Z,11Z,14Z,17Z)); TG(16:0/14:1(9Z)/20:5(5Z,8Z,11Z,14Z,17Z)); TG(16:0/14:1(9Z)/22:5(7Z,10Z,13Z,16Z,19Z)); TG(16:0/14:1(9Z)/22:6(4Z,7Z,10Z,13Z,16Z,19Z)); TG(16:0/14:1(9Z)/O-18:0); TG(16:0/16:1(9Z)/16:0); TG(16:0/16:1(9Z)/22:0); TG(16:0/16:1(9Z)/24:0); TG(16:0/16:1(9Z)/14:1(9Z)); TG(16:0/16:1(9Z)/18:1(11Z)); TG(16:0/16:1(9Z)/20:3(5Z,8Z,11Z)); TG(16:0/16:1(9Z)/22:1(13Z)); TG(16:0/16:1(9Z)/24:1(15Z)); TG(16:0/16:1(9Z)/18:3(6Z,9Z,12Z)); TG(16:0/16:1(9Z)/20:2n6); TG(16:0/16:1(9Z)/20:3n6); TG(16:0/16:1(9Z)/22:2(13Z,16Z)); TG(16:0/16:1(9Z)/22:4(7Z,10Z,13Z,16Z)); TG(16:0/16:1(9Z)/22:5(4Z,7Z,10Z,13Z,16Z)); TG(16:0/16:1(9Z)/18:3(9Z,12Z,15Z)); TG(16:0/16:1(9Z)/18:4(6Z,9Z,12Z,15Z)); TG(16:0/16:1(9Z)/20:4(8Z,11Z,14Z,17Z)); TG(16:0/16:1(9Z)/20:5(5Z,8Z,11Z,14Z,17Z)); TG(16:0/16:1(9Z)/22:5(7Z,10Z,13Z,16Z,19Z)); TG(16:0/16:1(9Z)/22:6(4Z,7Z,10Z,13Z,16Z,19Z)); TG(16:0/16:1(9Z)/O-18:0); TG(16:0/18:1(11Z)/16:0); TG(16:0/18:1(11Z)/18:0); TG(16:0/18:1(11Z)/20:0); TG(16:0/18:1(11Z)/22:0); TG(16:0/18:1(11Z)/24:0); TG(16:0/18:1(11Z)/14:1(9Z)); TG(16:0/18:1(11Z)/16:1(9Z)); TG(16:0/18:1(11Z)/18:1(11Z)); TG(16:0/18:1(11Z)/18:1(9Z)); TG(16:0/18:1(11Z)/20:1(11Z)); TG(16:0/18:1(11Z)/20:3(5Z,8Z,11Z)); TG(16:0/18:1(11Z)/22:1(13Z)); TG(16:0/18:1(11Z)/24:1(15Z)); TG(16:0/18:1(11Z)/18:2(9Z,12Z)); TG(16:0/18:1(11Z)/18:3(6Z,9Z,12Z)); TG(16:0/18:1(11Z)/20:2n6); TG(16:0/18:1(11Z)/20:3n6); TG(16:0/18:1(11Z)/20:4(5Z,8Z,11Z,14Z)); TG(16:0/18:1(11Z)/22:2(13Z,16Z)); TG(16:0/18:1(11Z)/22:4(7Z,10Z,13Z,16Z)); TG(16:0/18:1(11Z)/22:5(4Z,7Z,10Z,13Z,16Z)); TG(16:0/18:1(11Z)/18:3(9Z,12Z,15Z)); TG(16:0/18:1(11Z)/18:4(6Z,9Z,12Z,15Z)); TG(16:0/18:1(11Z)/20:4(8Z,11Z,14Z,17Z)); TG(16:0/18:1(11Z)/20:5(5Z,8Z,11Z,14Z,17Z)); TG(16:0/18:1(11Z)/22:5(7Z,10Z,13Z,16Z,19Z)); TG(16:0/18:1(11Z)/22:6(4Z,7Z,10Z,13Z,16Z,19Z)); TG(16:0/18:1(11Z)/O-18:0); TG(16:0/18:1(9Z)/16:0); TG(16:0/18:1(9Z)/18:0); TG(16:0/18:1(9Z)/22:0); TG(16:0/18:1(9Z)/24:0); TG(16:0/18:1(9Z)/14:1(9Z)); TG(16:0/18:1(9Z)/16:1(9Z)); TG(16:0/18:1(9Z)/18:1(11Z)); TG(16:0/18:1(9Z)/20:3(5Z,8Z,11Z)); TG(16:0/18:1(9Z)/22:1(13Z)); TG(16:0/18:1(9Z)/24:1(15Z)); TG(16:0/18:1(9Z)/18:3(6Z,9Z,12Z)); TG(16:0/18:1(9Z)/20:2n6); TG(16:0/18:1(9Z)/20:3n6); TG(16:0/18:1(9Z)/22:2(13Z,16Z)); TG(16:0/18:1(9Z)/22:4(7Z,10Z,13Z,16Z)); TG(16:0/18:1(9Z)/22:5(4Z,7Z,10Z,13Z,16Z)); TG(16:0/18:1(9Z)/18:3(9Z,12Z,15Z)); TG(16:0/18:1(9Z)/18:4(6Z,9Z,12Z,15Z)); TG(16:0/18:1(9Z)/20:4(8Z,11Z,14Z,17Z)); TG(16:0/18:1(9Z)/20:5(5Z,8Z,11Z,14Z,17Z)); TG(16:0/18:1(9Z)/22:5(7Z,10Z,13Z,16Z,19Z)); TG(16:0/18:1(9Z)/22:6(4Z,7Z,10Z,13Z,16Z,19Z)); TG(16:0/18:1(9Z)/O-18:0); TG(16:0/20:1(11Z)/16:0); TG(16:0/20:1(11Z)/18:0); TG(16:0/20:1(11Z)/20:0); TG(16:0/20:1(11Z)/22:0); TG(16:0/20:1(11Z)/24:0); TG(16:0/20:1(11Z)/14:1(9Z)); TG(16:0/20:1(11Z)/16:1(9Z)); TG(16:0/20:1(11Z)/18:1(11Z)); TG(16:0/20:1(11Z)/18:1(9Z)); TG(16:0/20:1(11Z)/20:3(5Z,8Z,11Z)); TG(16:0/20:1(11Z)/22:1(13Z)); TG(16:0/20:1(11Z)/24:1(15Z)); TG(16:0/20:1(11Z)/18:2(9Z,12Z)); TG(16:0/20:1(11Z)/18:3(6Z,9Z,12Z)); TG(16:0/20:1(11Z)/20:2n6); TG(16:0/20:1(11Z)/20:3n6); TG(16:0/20:1(11Z)/22:2(13Z,16Z)); TG(16:0/20:1(11Z)/22:4(7Z,10Z,13Z,16Z)); TG(16:0/20:1(11Z)/22:5(4Z,7Z,10Z,13Z,16Z)); TG(16:0/20:1(11Z)/18:3(9Z,12Z,15Z)); TG(16:0/20:1(11Z)/18:4(6Z,9Z,12Z,15Z)); TG(16:0/20:1(11Z)/20:4(8Z,11Z,14Z,17Z)); TG(16:0/20:1(11Z)/20:5(5Z,8Z,11Z,14Z,17Z)); TG(16:0/20:1(11Z)/22:5(7Z,10Z,13Z,16Z,19Z)); TG(16:0/20:1(11Z)/22:6(4Z,7Z,10Z,13Z,16Z,19Z)); TG(16:0/20:1(11Z)/O-18:0); TG(16:0/20:3(5Z,8Z,11Z)/16:0); TG(16:0/20:3(5Z,8Z,11Z)/18:0); TG(16:0/20:3(5Z,8Z,11Z)/20:0); TG(16:0/20:3(5Z,8Z,11Z)/22:0); TG(16:0/20:3(5Z,8Z,11Z)/24:0); TG(16:0/20:3(5Z,8Z,11Z)/14:1(9Z)); TG(16:0/20:3(5Z,8Z,11Z)/16:1(9Z)); TG(16:0/20:3(5Z,8Z,11Z)/18:1(11Z)); TG(16:0/20:3(5Z,8Z,11Z)/18:1(9Z)); TG(16:0/20:3(5Z,8Z,11Z)/20:1(11Z)); TG(16:0/20:3(5Z,8Z,11Z)/20:3(5Z,8Z,11Z)); TG(16:0/20:3(5Z,8Z,11Z)/22:1(13Z)); TG(16:0/20:3(5Z,8Z,11Z)/24:1(15Z)); TG(16:0/20:3(5Z,8Z,11Z)/18:2(9Z,12Z)); TG(16:0/20:3(5Z,8Z,11Z)/18:3(6Z,9Z,12Z)); TG(16:0/20:3(5Z,8Z,11Z)/20:2n6); TG(16:0/20:3(5Z,8Z,11Z)/20:3n6); TG(16:0/20:3(5Z,8Z,11Z)/20:4(5Z,8Z,11Z,14Z)); TG(16:0/20:3(5Z,8Z,11Z)/22:2(13Z,16Z)); TG(16:0/20:3(5Z,8Z,11Z)/22:4(7Z,10Z,13Z,16Z)); TG(16:0/20:3(5Z,8Z,11Z)/22:5(4Z,7Z,10Z,13Z,16Z)); TG(16:0/20:3(5Z,8Z,11Z)/18:3(9Z,12Z,15Z)); TG(16:0/20:3(5Z,8Z,11Z)/18:4(6Z,9Z,12Z,15Z)); TG(16:0/20:3(5Z,8Z,11Z)/20:4(8Z,11Z,14Z,17Z)); TG(16:0/20:3(5Z,8Z,11Z)/20:5(5Z,8Z,11Z,14Z,17Z)); TG(16:0/20:3(5Z,8Z,11Z)/22:5(7Z,10Z,13Z,16Z,19Z)); TG(16:0/20:3(5Z,8Z,11Z)/22:6(4Z,7Z,10Z,13Z,16Z,19Z)); TG(16:0/20:3(5Z,8Z,11Z)/O-18:0); TG(16:0/22:1(13Z)/16:0); TG(16:0/22:1(13Z)/18:0); TG(16:0/22:1(13Z)/20:0); TG(16:0/22:1(13Z)/22:0); TG(16:0/22:1(13Z)/24:0); TG(16:0/22:1(13Z)/14:1(9Z)); TG(16:0/22:1(13Z)/16:1(9Z)); TG(16:0/22:1(13Z)/18:1(11Z)); TG(16:0/22:1(13Z)/18:1(9Z)); TG(16:0/22:1(13Z)/20:1(11Z)); TG(16:0/22:1(13Z)/20:3(5Z,8Z,11Z)); TG(16:0/22:1(13Z)/22:1(13Z)); TG(16:0/22:1(13Z)/24:1(15Z)); TG(16:0/22:1(13Z)/18:2(9Z,12Z)); TG(16:0/22:1(13Z)/18:3(6Z,9Z,12Z)); TG(16:0/22:1(13Z)/20:2n6); TG(16:0/22:1(13Z)/20:3n6); TG(16:0/22:1(13Z)/20:4(5Z,8Z,11Z,14Z)); TG(16:0/22:1(13Z)/22:2(13Z,16Z)); TG(16:0/22:1(13Z)/22:4(7Z,10Z,13Z,16Z)); TG(16:0/22:1(13Z)/22:5(4Z,7Z,10Z,13Z,16Z)); TG(16:0/22:1(13Z)/18:3(9Z,12Z,15Z)); TG(16:0/22:1(13Z)/18:4(6Z,9Z,12Z,15Z)); TG(16:0/22:1(13Z)/20:4(8Z,11Z,14Z,17Z)); TG(16:0/22:1(13Z)/20:5(5Z,8Z,11Z,14Z,17Z)); TG(16:0/22:1(13Z)/22:5(7Z,10Z,13Z,16Z,19Z)); TG(16:0/22:1(13Z)/22:6(4Z,7Z,10Z,13Z,16Z,19Z)); TG(16:0/22:1(13Z)/O-18:0); TG(16:0/24:1(15Z)/16:0); TG(16:0/24:1(15Z)/18:0); TG(16:0/24:1(15Z)/20:0); TG(16:0/24:1(15Z)/22:0); TG(16:0/24:1(15Z)/24:0); TG(16:0/24:1(15Z)/14:1(9Z)); TG(16:0/24:1(15Z)/16:1(9Z)); TG(16:0/24:1(15Z)/18:1(11Z)); TG(16:0/24:1(15Z)/18:1(9Z)); TG(16:0/24:1(15Z)/20:1(11Z)); TG(16:0/24:1(15Z)/20:3(5Z,8Z,11Z)); TG(16:0/24:1(15Z)/22:1(13Z)); TG(16:0/24:1(15Z)/24:1(15Z)); TG(16:0/24:1(15Z)/18:2(9Z,12Z)); TG(16:0/24:1(15Z)/18:3(6Z,9Z,12Z)); TG(16:0/24:1(15Z)/20:2n6); TG(16:0/24:1(15Z)/20:3n6); TG(16:0/24:1(15Z)/20:4(5Z,8Z,11Z,14Z)); TG(16:0/24:1(15Z)/22:2(13Z,16Z)); TG(16:0/24:1(15Z)/22:4(7Z,10Z,13Z,16Z)); TG(16:0/24:1(15Z)/22:5(4Z,7Z,10Z,13Z,16Z)); TG(16:0/24:1(15Z)/18:3(9Z,12Z,15Z)); TG(16:0/24:1(15Z)/18:4(6Z,9Z,12Z,15Z)); TG(16:0/24:1(15Z)/20:4(8Z,11Z,14Z,17Z)); TG(16:0/24:1(15Z)/20:5(5Z,8Z,11Z,14Z,17Z)); TG(16:0/24:1(15Z)/22:5(7Z,10Z,13Z,16Z,19Z)); TG(16:0/24:1(15Z)/22:6(4Z,7Z,10Z,13Z,16Z,19Z)); TG(16:0/24:1(15Z)/O-18:0); TG(16:0/18:2(9Z,12Z)/16:0); TG(16:0/18:2(9Z,12Z)/18:0); TG(16:0/18:2(9Z,12Z)/22:0); TG(16:0/18:2(9Z,12Z)/24:0); TG(16:0/18:2(9Z,12Z)/14:1(9Z)); TG(16:0/18:2(9Z,12Z)/16:1(9Z)); TG(16:0/18:2(9Z,12Z)/18:1(11Z)); TG(16:0/18:2(9Z,12Z)/18:1(9Z)); TG(16:0/18:2(9Z,12Z)/20:3(5Z,8Z,11Z)); TG(16:0/18:2(9Z,12Z)/22:1(13Z)); TG(16:0/18:2(9Z,12Z)/24:1(15Z)); TG(16:0/18:2(9Z,12Z)/18:3(6Z,9Z,12Z)); TG(16:0/18:2(9Z,12Z)/20:2n6); TG(16:0/18:2(9Z,12Z)/20:3n6); TG(16:0/18:2(9Z,12Z)/22:2(13Z,16Z)); TG(16:0/18:2(9Z,12Z)/22:4(7Z,10Z,13Z,16Z)); TG(16:0/18:2(9Z,12Z)/22:5(4Z,7Z,10Z,13Z,16Z)); TG(16:0/18:2(9Z,12Z)/18:3(9Z,12Z,15Z)); TG(16:0/18:2(9Z,12Z)/18:4(6Z,9Z,12Z,15Z)); TG(16:0/18:2(9Z,12Z)/20:4(8Z,11Z,14Z,17Z)); TG(16:0/18:2(9Z,12Z)/20:5(5Z,8Z,11Z,14Z,17Z)); TG(16:0/18:2(9Z,12Z)/22:5(7Z,10Z,13Z,16Z,19Z)); TG(16:0/18:2(9Z,12Z)/22:6(4Z,7Z,10Z,13Z,16Z,19Z)); TG(16:0/18:2(9Z,12Z)/O-18:0); TG(16:0/18:3(6Z,9Z,12Z)/16:0); TG(16:0/18:3(6Z,9Z,12Z)/18:0); TG(16:0/18:3(6Z,9Z,12Z)/20:0); TG(16:0/18:3(6Z,9Z,12Z)/22:0); TG(16:0/18:3(6Z,9Z,12Z)/24:0); TG(16:0/18:3(6Z,9Z,12Z)/14:1(9Z)); TG(16:0/18:3(6Z,9Z,12Z)/16:1(9Z)); TG(16:0/18:3(6Z,9Z,12Z)/18:1(11Z)); TG(16:0/18:3(6Z,9Z,12Z)/18:1(9Z)); TG(16:0/18:3(6Z,9Z,12Z)/20:1(11Z)); TG(16:0/18:3(6Z,9Z,12Z)/20:3(5Z,8Z,11Z)); TG(16:0/18:3(6Z,9Z,12Z)/22:1(13Z)); TG(16:0/18:3(6Z,9Z,12Z)/24:1(15Z)); TG(16:0/18:3(6Z,9Z,12Z)/18:2(9Z,12Z)); TG(16:0/18:3(6Z,9Z,12Z)/18:3(6Z,9Z,12Z)); TG(16:0/18:3(6Z,9Z,12Z)/20:2n6); TG(16:0/18:3(6Z,9Z,12Z)/20:3n6); TG(16:0/18:3(6Z,9Z,12Z)/20:4(5Z,8Z,11Z,14Z)); TG(16:0/18:3(6Z,9Z,12Z)/22:2(13Z,16Z)); TG(16:0/18:3(6Z,9Z,12Z)/22:4(7Z,10Z,13Z,16Z)); TG(16:0/18:3(6Z,9Z,12Z)/22:5(4Z,7Z,10Z,13Z,16Z)); TG(16:0/18:3(6Z,9Z,12Z)/18:3(9Z,12Z,15Z)); TG(16:0/18:3(6Z,9Z,12Z)/18:4(6Z,9Z,12Z,15Z)); TG(16:0/18:3(6Z,9Z,12Z)/20:4(8Z,11Z,14Z,17Z)); TG(16:0/18:3(6Z,9Z,12Z)/20:5(5Z,8Z,11Z,14Z,17Z)); TG(16:0/18:3(6Z,9Z,12Z)/22:5(7Z,10Z,13Z,16Z,19Z)); TG(16:0/18:3(6Z,9Z,12Z)/22:6(4Z,7Z,10Z,13Z,16Z,19Z)); TG(16:0/18:3(6Z,9Z,12Z)/O-18:0); TG(16:0/20:2n6/16:0); TG(16:0/20:2n6/18:0); TG(16:0/20:2n6/20:0); TG(16:0/20:2n6/22:0); TG(16:0/20:2n6/24:0); TG(16:0/20:2n6/14:1(9Z)); TG(16:0/20:2n6/16:1(9Z)); TG(16:0/20:2n6/18:1(11Z)); TG(16:0/20:2n6/18:1(9Z)); TG(16:0/20:2n6/20:1(11Z)); TG(16:0/20:2n6/20:3(5Z,8Z,11Z)); TG(16:0/20:2n6/22:1(13Z)); TG(16:0/20:2n6/24:1(15Z)); TG(16:0/20:2n6/18:2(9Z,12Z)); TG(16:0/20:2n6/18:3(6Z,9Z,12Z)); TG(16:0/20:2n6/20:2n6); TG(16:0/20:2n6/20:3n6); TG(16:0/20:2n6/20:4(5Z,8Z,11Z,14Z)); TG(16:0/20:2n6/22:2(13Z,16Z)); TG(16:0/20:2n6/22:4(7Z,10Z,13Z,16Z)); TG(16:0/20:2n6/22:5(4Z,7Z,10Z,13Z,16Z)); TG(16:0/20:2n6/18:3(9Z,12Z,15Z)); TG(16:0/20:2n6/18:4(6Z,9Z,12Z,15Z)); TG(16:0/20:2n6/20:4(8Z,11Z,14Z,17Z)); TG(16:0/20:2n6/20:5(5Z,8Z,11Z,14Z,17Z)); TG(16:0/20:2n6/22:5(7Z,10Z,13Z,16Z,19Z)); TG(16:0/20:2n6/22:6(4Z,7Z,10Z,13Z,16Z,19Z)); TG(16:0/20:2n6/O-18:0); TG(16:0/20:3n6/16:0); TG(16:0/20:3n6/18:0); TG(16:0/20:3n6/20:0); TG(16:0/20:3n6/22:0); TG(16:0/20:3n6/24:0); TG(16:0/20:3n6/14:1(9Z)); TG(16:0/20:3n6/16:1(9Z)); TG(16:0/20:3n6/18:1(11Z)); TG(16:0/20:3n6/18:1(9Z)); TG(16:0/20:3n6/20:1(11Z)); TG(16:0/20:3n6/20:3(5Z,8Z,11Z)); TG(16:0/20:3n6/22:1(13Z)); TG(16:0/20:3n6/24:1(15Z)); TG(16:0/20:3n6/18:2(9Z,12Z)); TG(16:0/20:3n6/18:3(6Z,9Z,12Z)); TG(16:0/20:3n6/20:2n6); TG(16:0/20:3n6/20:3n6); TG(16:0/20:3n6/20:4(5Z,8Z,11Z,14Z)); TG(16:0/20:3n6/22:2(13Z,16Z)); TG(16:0/20:3n6/22:4(7Z,10Z,13Z,16Z)); TG(16:0/20:3n6/22:5(4Z,7Z,10Z,13Z,16Z)); TG(16:0/20:3n6/18:3(9Z,12Z,15Z)); TG(16:0/20:3n6/18:4(6Z,9Z,12Z,15Z)); TG(16:0/20:3n6/20:4(8Z,11Z,14Z,17Z)); TG(16:0/20:3n6/20:5(5Z,8Z,11Z,14Z,17Z)); TG(16:0/20:3n6/22:5(7Z,10Z,13Z,16Z,19Z)); TG(16:0/20:3n6/22:6(4Z,7Z,10Z,13Z,16Z,19Z)); TG(16:0/20:3n6/O-18:0); TG(16:0/20:4(5Z,8Z,11Z,14Z)/16:0); TG(16:0/20:4(5Z,8Z,11Z,14Z)/18:0); TG(16:0/20:4(5Z,8Z,11Z,14Z)/20:0); TG(16:0/20:4(5Z,8Z,11Z,14Z)/22:0); TG(16:0/20:4(5Z,8Z,11Z,14Z)/24:0); TG(16:0/20:4(5Z,8Z,11Z,14Z)/14:1(9Z)); TG(16:0/20:4(5Z,8Z,11Z,14Z)/16:1(9Z)); TG(16:0/20:4(5Z,8Z,11Z,14Z)/18:1(11Z)); TG(16:0/20:4(5Z,8Z,11Z,14Z)/18:1(9Z)); TG(16:0/20:4(5Z,8Z,11Z,14Z)/20:1(11Z)); TG(16:0/20:4(5Z,8Z,11Z,14Z)/20:3(5Z,8Z,11Z)); TG(16:0/20:4(5Z,8Z,11Z,14Z)/22:1(13Z)); TG(16:0/20:4(5Z,8Z,11Z,14Z)/24:1(15Z)); TG(16:0/20:4(5Z,8Z,11Z,14Z)/18:2(9Z,12Z)); TG(16:0/20:4(5Z,8Z,11Z,14Z)/18:3(6Z,9Z,12Z)); TG(16:0/20:4(5Z,8Z,11Z,14Z)/20:2n6); TG(16:0/20:4(5Z,8Z,11Z,14Z)/20:3n6); TG(16:0/20:4(5Z,8Z,11Z,14Z)/22:2(13Z,16Z)); TG(16:0/20:4(5Z,8Z,11Z,14Z)/22:4(7Z,10Z,13Z,16Z)); TG(16:0/20:4(5Z,8Z,11Z,14Z)/22:5(4Z,7Z,10Z,13Z,16Z)); TG(16:0/20:4(5Z,8Z,11Z,14Z)/18:3(9Z,12Z,15Z)); TG(16:0/20:4(5Z,8Z,11Z,14Z)/18:4(6Z,9Z,12Z,15Z)); TG(16:0/20:4(5Z,8Z,11Z,14Z)/20:4(8Z,11Z,14Z,17Z)); TG(16:0/20:4(5Z,8Z,11Z,14Z)/20:5(5Z,8Z,11Z,14Z,17Z)); TG(16:0/20:4(5Z,8Z,11Z,14Z)/22:5(7Z,10Z,13Z,16Z,19Z)); TG(16:0/20:4(5Z,8Z,11Z,14Z)/22:6(4Z,7Z,10Z,13Z,16Z,19Z)); TG(16:0/20:4(5Z,8Z,11Z,14Z)/O-18:0); TG(16:0/22:2(13Z,16Z)/16:0); TG(16:0/22:2(13Z,16Z)/18:0); TG(16:0/22:2(13Z,16Z)/20:0); TG(16:0/22:2(13Z,16Z)/22:0); TG(16:0/22:2(13Z,16Z)/24:0); TG(16:0/22:2(13Z,16Z)/14:1(9Z)); TG(16:0/22:2(13Z,16Z)/16:1(9Z)); TG(16:0/22:2(13Z,16Z)/18:1(11Z)); TG(16:0/22:2(13Z,16Z)/18:1(9Z)); TG(16:0/22:2(13Z,16Z)/20:1(11Z)); TG(16:0/22:2(13Z,16Z)/20:3(5Z,8Z,11Z)); TG(16:0/22:2(13Z,16Z)/22:1(13Z)); TG(16:0/22:2(13Z,16Z)/24:1(15Z)); TG(16:0/22:2(13Z,16Z)/18:2(9Z,12Z)); TG(16:0/22:2(13Z,16Z)/18:3(6Z,9Z,12Z)); TG(16:0/22:2(13Z,16Z)/20:2n6); TG(16:0/22:2(13Z,16Z)/20:3n6); TG(16:0/22:2(13Z,16Z)/20:4(5Z,8Z,11Z,14Z)); TG(16:0/22:2(13Z,16Z)/22:2(13Z,16Z)); TG(16:0/22:2(13Z,16Z)/22:4(7Z,10Z,13Z,16Z)); TG(16:0/22:2(13Z,16Z)/22:5(4Z,7Z,10Z,13Z,16Z)); TG(16:0/22:2(13Z,16Z)/18:3(9Z,12Z,15Z)); TG(16:0/22:2(13Z,16Z)/18:4(6Z,9Z,12Z,15Z)); TG(16:0/22:2(13Z,16Z)/20:4(8Z,11Z,14Z,17Z)); TG(16:0/22:2(13Z,16Z)/20:5(5Z,8Z,11Z,14Z,17Z)); TG(16:0/22:2(13Z,16Z)/22:5(7Z,10Z,13Z,16Z,19Z)); TG(16:0/22:2(13Z,16Z)/22:6(4Z,7Z,10Z,13Z,16Z,19Z)); TG(16:0/22:2(13Z,16Z)/O-18:0); TG(16:0/22:4(7Z,10Z,13Z,16Z)/16:0); TG(16:0/22:4(7Z,10Z,13Z,16Z)/18:0); TG(16:0/22:4(7Z,10Z,13Z,16Z)/20:0); TG(16:0/22:4(7Z,10Z,13Z,16Z)/22:0); TG(16:0/22:4(7Z,10Z,13Z,16Z)/24:0); TG(16:0/22:4(7Z,10Z,13Z,16Z)/14:1(9Z)); TG(16:0/22:4(7Z,10Z,13Z,16Z)/16:1(9Z)); TG(16:0/22:4(7Z,10Z,13Z,16Z)/18:1(11Z)); TG(16:0/22:4(7Z,10Z,13Z,16Z)/18:1(9Z)); TG(16:0/22:4(7Z,10Z,13Z,16Z)/20:1(11Z)); TG(16:0/22:4(7Z,10Z,13Z,16Z)/20:3(5Z,8Z,11Z)); TG(16:0/22:4(7Z,10Z,13Z,16Z)/22:1(13Z)); TG(16:0/22:4(7Z,10Z,13Z,16Z)/24:1(15Z)); TG(16:0/22:4(7Z,10Z,13Z,16Z)/18:2(9Z,12Z)); TG(16:0/22:4(7Z,10Z,13Z,16Z)/18:3(6Z,9Z,12Z)); TG(16:0/22:4(7Z,10Z,13Z,16Z)/20:2n6); TG(16:0/22:4(7Z,10Z,13Z,16Z)/20:3n6); TG(16:0/22:4(7Z,10Z,13Z,16Z)/20:4(5Z,8Z,11Z,14Z)); TG(16:0/22:4(7Z,10Z,13Z,16Z)/22:2(13Z,16Z)); TG(16:0/22:4(7Z,10Z,13Z,16Z)/22:4(7Z,10Z,13Z,16Z)); TG(16:0/22:4(7Z,10Z,13Z,16Z)/22:5(4Z,7Z,10Z,13Z,16Z)); TG(16:0/22:4(7Z,10Z,13Z,16Z)/18:3(9Z,12Z,15Z)); TG(16:0/22:4(7Z,10Z,13Z,16Z)/18:4(6Z,9Z,12Z,15Z)); TG(16:0/22:4(7Z,10Z,13Z,16Z)/20:4(8Z,11Z,14Z,17Z)); TG(16:0/22:4(7Z,10Z,13Z,16Z)/20:5(5Z,8Z,11Z,14Z,17Z)); TG(16:0/22:4(7Z,10Z,13Z,16Z)/22:5(7Z,10Z,13Z,16Z,19Z)); TG(16:0/22:4(7Z,10Z,13Z,16Z)/22:6(4Z,7Z,10Z,13Z,16Z,19Z)); TG(16:0/22:4(7Z,10Z,13Z,16Z)/O-18:0); TG(16:0/22:5(4Z,7Z,10Z,13Z,16Z)/16:0); TG(16:0/22:5(4Z,7Z,10Z,13Z,16Z)/18:0); TG(16:0/22:5(4Z,7Z,10Z,13Z,16Z)/20:0); TG(16:0/22:5(4Z,7Z,10Z,13Z,16Z)/22:0); TG(16:0/22:5(4Z,7Z,10Z,13Z,16Z)/24:0); TG(16:0/22:5(4Z,7Z,10Z,13Z,16Z)/14:1(9Z)); TG(16:0/22:5(4Z,7Z,10Z,13Z,16Z)/16:1(9Z)); TG(16:0/22:5(4Z,7Z,10Z,13Z,16Z)/18:1(11Z)); TG(16:0/22:5(4Z,7Z,10Z,13Z,16Z)/18:1(9Z)); TG(16:0/22:5(4Z,7Z,10Z,13Z,16Z)/20:1(11Z)); TG(16:0/22:5(4Z,7Z,10Z,13Z,16Z)/20:3(5Z,8Z,11Z)); TG(16:0/22:5(4Z,7Z,10Z,13Z,16Z)/22:1(13Z)); TG(16:0/22:5(4Z,7Z,10Z,13Z,16Z)/24:1(15Z)); TG(16:0/22:5(4Z,7Z,10Z,13Z,16Z)/18:2(9Z,12Z)); TG(16:0/22:5(4Z,7Z,10Z,13Z,16Z)/18:3(6Z,9Z,12Z)); TG(16:0/22:5(4Z,7Z,10Z,13Z,16Z)/20:2n6); TG(16:0/22:5(4Z,7Z,10Z,13Z,16Z)/20:3n6); TG(16:0/22:5(4Z,7Z,10Z,13Z,16Z)/20:4(5Z,8Z,11Z,14Z)); TG(16:0/22:5(4Z,7Z,10Z,13Z,16Z)/22:2(13Z,16Z)); TG(16:0/22:5(4Z,7Z,10Z,13Z,16Z)/22:4(7Z,10Z,13Z,16Z)); TG(16:0/22:5(4Z,7Z,10Z,13Z,16Z)/22:5(4Z,7Z,10Z,13Z,16Z)); TG(16:0/22:5(4Z,7Z,10Z,13Z,16Z)/18:3(9Z,12Z,15Z)); TG(16:0/22:5(4Z,7Z,10Z,13Z,16Z)/18:4(6Z,9Z,12Z,15Z)); TG(16:0/22:5(4Z,7Z,10Z,13Z,16Z)/20:4(8Z,11Z,14Z,17Z)); TG(16:0/22:5(4Z,7Z,10Z,13Z,16Z)/20:5(5Z,8Z,11Z,14Z,17Z)); TG(16:0/22:5(4Z,7Z,10Z,13Z,16Z)/22:5(7Z,10Z,13Z,16Z,19Z)); TG(16:0/22:5(4Z,7Z,10Z,13Z,16Z)/22:6(4Z,7Z,10Z,13Z,16Z,19Z)); TG(16:0/22:5(4Z,7Z,10Z,13Z,16Z)/O-18:0); TG(16:0/18:3(9Z,12Z,15Z)/16:0); TG(16:0/18:3(9Z,12Z,15Z)/18:0); TG(16:0/18:3(9Z,12Z,15Z)/20:0); TG(16:0/18:3(9Z,12Z,15Z)/22:0); TG(16:0/18:3(9Z,12Z,15Z)/24:0); TG(16:0/18:3(9Z,12Z,15Z)/14:1(9Z)); TG(16:0/18:3(9Z,12Z,15Z)/16:1(9Z)); TG(16:0/18:3(9Z,12Z,15Z)/18:1(11Z)); TG(16:0/18:3(9Z,12Z,15Z)/18:1(9Z)); TG(16:0/18:3(9Z,12Z,15Z)/20:1(11Z)); TG(16:0/18:3(9Z,12Z,15Z)/20:3(5Z,8Z,11Z)); TG(16:0/18:3(9Z,12Z,15Z)/22:1(13Z)); TG(16:0/18:3(9Z,12Z,15Z)/24:1(15Z)); TG(16:0/18:3(9Z,12Z,15Z)/18:2(9Z,12Z)); TG(16:0/18:3(9Z,12Z,15Z)/18:3(6Z,9Z,12Z)); TG(16:0/18:3(9Z,12Z,15Z)/20:2n6); TG(16:0/18:3(9Z,12Z,15Z)/20:3n6); TG(16:0/18:3(9Z,12Z,15Z)/20:4(5Z,8Z,11Z,14Z)); TG(16:0/18:3(9Z,12Z,15Z)/22:2(13Z,16Z)); TG(16:0/18:3(9Z,12Z,15Z)/22:4(7Z,10Z,13Z,16Z)); TG(16:0/18:3(9Z,12Z,15Z)/22:5(4Z,7Z,10Z,13Z,16Z)); TG(16:0/18:3(9Z,12Z,15Z)/18:3(9Z,12Z,15Z)); TG(16:0/18:3(9Z,12Z,15Z)/18:4(6Z,9Z,12Z,15Z)); TG(16:0/18:3(9Z,12Z,15Z)/20:4(8Z,11Z,14Z,17Z)); TG(16:0/18:3(9Z,12Z,15Z)/20:5(5Z,8Z,11Z,14Z,17Z)); TG(16:0/18:3(9Z,12Z,15Z)/22:5(7Z,10Z,13Z,16Z,19Z)); TG(16:0/18:3(9Z,12Z,15Z)/22:6(4Z,7Z,10Z,13Z,16Z,19Z)); TG(16:0/18:3(9Z,12Z,15Z)/O-18:0); TG(16:0/18:4(6Z,9Z,12Z,15Z)/16:0); TG(16:0/18:4(6Z,9Z,12Z,15Z)/18:0); TG(16:0/18:4(6Z,9Z,12Z,15Z)/20:0); TG(16:0/18:4(6Z,9Z,12Z,15Z)/22:0); TG(16:0/18:4(6Z,9Z,12Z,15Z)/24:0); TG(16:0/18:4(6Z,9Z,12Z,15Z)/14:1(9Z)); TG(16:0/18:4(6Z,9Z,12Z,15Z)/16:1(9Z)); TG(16:0/18:4(6Z,9Z,12Z,15Z)/18:1(11Z)); TG(16:0/18:4(6Z,9Z,12Z,15Z)/18:1(9Z)); TG(16:0/18:4(6Z,9Z,12Z,15Z)/20:1(11Z)); TG(16:0/18:4(6Z,9Z,12Z,15Z)/20:3(5Z,8Z,11Z)); TG(16:0/18:4(6Z,9Z,12Z,15Z)/22:1(13Z)); TG(16:0/18:4(6Z,9Z,12Z,15Z)/24:1(15Z)); TG(16:0/18:4(6Z,9Z,12Z,15Z)/18:2(9Z,12Z)); TG(16:0/18:4(6Z,9Z,12Z,15Z)/18:3(6Z,9Z,12Z)); TG(16:0/18:4(6Z,9Z,12Z,15Z)/20:2n6); TG(16:0/18:4(6Z,9Z,12Z,15Z)/20:3n6); TG(16:0/18:4(6Z,9Z,12Z,15Z)/20:4(5Z,8Z,11Z,14Z)); TG(16:0/18:4(6Z,9Z,12Z,15Z)/22:2(13Z,16Z)); TG(16:0/18:4(6Z,9Z,12Z,15Z)/22:4(7Z,10Z,13Z,16Z)); TG(16:0/18:4(6Z,9Z,12Z,15Z)/22:5(4Z,7Z,10Z,13Z,16Z)); TG(16:0/18:4(6Z,9Z,12Z,15Z)/18:3(9Z,12Z,15Z)); TG(16:0/18:4(6Z,9Z,12Z,15Z)/18:4(6Z,9Z,12Z,15Z)); TG(16:0/18:4(6Z,9Z,12Z,15Z)/20:4(8Z,11Z,14Z,17Z)); TG(16:0/18:4(6Z,9Z,12Z,15Z)/20:5(5Z,8Z,11Z,14Z,17Z)); TG(16:0/18:4(6Z,9Z,12Z,15Z)/22:5(7Z,10Z,13Z,16Z,19Z)); TG(16:0/18:4(6Z,9Z,12Z,15Z)/22:6(4Z,7Z,10Z,13Z,16Z,19Z)); TG(16:0/18:4(6Z,9Z,12Z,15Z)/O-18:0); TG(16:0/20:4(8Z,11Z,14Z,17Z)/16:0); TG(16:0/20:4(8Z,11Z,14Z,17Z)/18:0); TG(16:0/20:4(8Z,11Z,14Z,17Z)/20:0); TG(16:0/20:4(8Z,11Z,14Z,17Z)/22:0); TG(16:0/20:4(8Z,11Z,14Z,17Z)/24:0); TG(16:0/20:4(8Z,11Z,14Z,17Z)/14:1(9Z)); TG(16:0/20:4(8Z,11Z,14Z,17Z)/16:1(9Z)); TG(16:0/20:4(8Z,11Z,14Z,17Z)/18:1(11Z)); TG(16:0/20:4(8Z,11Z,14Z,17Z)/18:1(9Z)); TG(16:0/20:4(8Z,11Z,14Z,17Z)/20:1(11Z)); TG(16:0/20:4(8Z,11Z,14Z,17Z)/20:3(5Z,8Z,11Z)); TG(16:0/20:4(8Z,11Z,14Z,17Z)/22:1(13Z)); TG(16:0/20:4(8Z,11Z,14Z,17Z)/24:1(15Z)); TG(16:0/20:4(8Z,11Z,14Z,17Z)/18:2(9Z,12Z)); TG(16:0/20:4(8Z,11Z,14Z,17Z)/18:3(6Z,9Z,12Z)); TG(16:0/20:4(8Z,11Z,14Z,17Z)/20:2n6); TG(16:0/20:4(8Z,11Z,14Z,17Z)/20:3n6); TG(16:0/20:4(8Z,11Z,14Z,17Z)/20:4(5Z,8Z,11Z,14Z)); TG(16:0/20:4(8Z,11Z,14Z,17Z)/22:2(13Z,16Z)); TG(16:0/20:4(8Z,11Z,14Z,17Z)/22:4(7Z,10Z,13Z,16Z)); TG(16:0/20:4(8Z,11Z,14Z,17Z)/22:5(4Z,7Z,10Z,13Z,16Z)); TG(16:0/20:4(8Z,11Z,14Z,17Z)/18:3(9Z,12Z,15Z)); TG(16:0/20:4(8Z,11Z,14Z,17Z)/18:4(6Z,9Z,12Z,15Z)); TG(16:0/20:4(8Z,11Z,14Z,17Z)/20:4(8Z,11Z,14Z,17Z)); TG(16:0/20:4(8Z,11Z,14Z,17Z)/20:5(5Z,8Z,11Z,14Z,17Z)); TG(16:0/20:4(8Z,11Z,14Z,17Z)/22:5(7Z,10Z,13Z,16Z,19Z)); TG(16:0/20:4(8Z,11Z,14Z,17Z)/22:6(4Z,7Z,10Z,13Z,16Z,19Z)); TG(16:0/20:4(8Z,11Z,14Z,17Z)/O-18:0); TG(16:0/20:5(5Z,8Z,11Z,14Z,17Z)/16:0); TG(16:0/20:5(5Z,8Z,11Z,14Z,17Z)/18:0); TG(16:0/20:5(5Z,8Z,11Z,14Z,17Z)/20:0); TG(16:0/20:5(5Z,8Z,11Z,14Z,17Z)/22:0); TG(16:0/20:5(5Z,8Z,11Z,14Z,17Z)/24:0); TG(16:0/20:5(5Z,8Z,11Z,14Z,17Z)/14:1(9Z)); TG(16:0/20:5(5Z,8Z,11Z,14Z,17Z)/16:1(9Z)); TG(16:0/20:5(5Z,8Z,11Z,14Z,17Z)/18:1(11Z)); TG(16:0/20:5(5Z,8Z,11Z,14Z,17Z)/18:1(9Z)); TG(16:0/20:5(5Z,8Z,11Z,14Z,17Z)/20:1(11Z)); TG(16:0/20:5(5Z,8Z,11Z,14Z,17Z)/20:3(5Z,8Z,11Z)); TG(16:0/20:5(5Z,8Z,11Z,14Z,17Z)/22:1(13Z)); TG(16:0/20:5(5Z,8Z,11Z,14Z,17Z)/24:1(15Z)); TG(16:0/20:5(5Z,8Z,11Z,14Z,17Z)/18:2(9Z,12Z)); TG(16:0/20:5(5Z,8Z,11Z,14Z,17Z)/18:3(6Z,9Z,12Z)); TG(16:0/20:5(5Z,8Z,11Z,14Z,17Z)/20:2n6); TG(16:0/20:5(5Z,8Z,11Z,14Z,17Z)/20:3n6); TG(16:0/20:5(5Z,8Z,11Z,14Z,17Z)/20:4(5Z,8Z,11Z,14Z)); TG(16:0/20:5(5Z,8Z,11Z,14Z,17Z)/22:2(13Z,16Z)); TG(16:0/20:5(5Z,8Z,11Z,14Z,17Z)/22:4(7Z,10Z,13Z,16Z)); TG(16:0/20:5(5Z,8Z,11Z,14Z,17Z)/22:5(4Z,7Z,10Z,13Z,16Z)); TG(16:0/20:5(5Z,8Z,11Z,14Z,17Z)/18:3(9Z,12Z,15Z)); TG(16:0/20:5(5Z,8Z,11Z,14Z,17Z)/18:4(6Z,9Z,12Z,15Z)); TG(16:0/20:5(5Z,8Z,11Z,14Z,17Z)/20:4(8Z,11Z,14Z,17Z)); TG(16:0/20:5(5Z,8Z,11Z,14Z,17Z)/20:5(5Z,8Z,11Z,14Z,17Z)); TG(16:0/20:5(5Z,8Z,11Z,14Z,17Z)/22:5(7Z,10Z,13Z,16Z,19Z)); TG(16:0/20:5(5Z,8Z,11Z,14Z,17Z)/22:6(4Z,7Z,10Z,13Z,16Z,19Z)); TG(16:0/20:5(5Z,8Z,11Z,14Z,17Z)/O-18:0); TG(16:0/22:5(7Z,10Z,13Z,16Z,19Z)/16:0); TG(16:0/22:5(7Z,10Z,13Z,16Z,19Z)/18:0)

Protein: Phospholipase B1, membrane-associated (gene PLB1, UniProt Q6P1J6, HMDBP07301, locus 2p23.2); also called Lysophospholipase, PLB/LIP, Phospholipase A2, Phospholipase B, Phospholipase B/lipase, hPLB (part 6 of 36)